E. coli iJR904 (bioasp/meneco-pp): Alternate Carbon Metabolism
Organism: an organism or community that the file does not name
180 reactions.
The model file names no subsystems; reactions are grouped by the subsystem or pathway that their identifiers have in BiGG, VMH, KEGG or MetaCyc, so a group may be only a fragment of its pathway.

1. 2-dehydro-D-gluconate reductase (NADH) (2DGLCNRx)
   2-Dehydro-D-gluconate + H+ + NADH => D-Gluconate + NAD+  (cytosol)

2. 5-dehydro-D-gluconate reductase (5DGLCNR), EC 1.1.1, 1.1.1.69
   5-Dehydro-D-gluconate + H+ + NADPH <=> NADP+ + D-Gluconate  (cytosol)

3. Gluconokinase (GNK), EC 2.7.1.12
   ATP C10H12N5O13P3 + D-Gluconate => ADP C10H12N5O10P2 + H+ + 6-Phospho-D-gluconate  (cytosol)

4. 2-dehydro-D-gluconate reductase (NADPH) (2DGLCNRy), EC 1.1.1.215
   2-Dehydro-D-gluconate + H+ + NADPH => NADP+ + D-Gluconate  (cytosol)

5. 3-hydroxycinnamate hydroxylase (3HCINNMH), EC 1.14.13.127
   3-hydroxycinnamic acid + H+ + NADH + O2 => 2,3-dihydroxicinnamic acid + H2O + NAD+  (cytosol)

6. 2,3-dihydroxycinnamate 1,2-dioxygenase (DHCINDO), EC 1.13.11.16
   2,3-dihydroxicinnamic acid + O2 => H+ + 2-hydroxy-6-ketononatrienedioate  (cytosol)

7. 2-hydroxy-6-ketononotrienedioate hydrolase (HKNTDH), EC 3.7.1.14
   H2O + 2-hydroxy-6-ketononatrienedioate => H+ + 2-Oxopent-4-enoate + Fumarate  (cytosol)

8. 2-oxopent-4-enoate hydratase (OP4ENH), EC 4.2.1.80
   H2O + 2-Oxopent-4-enoate => 4-Hydroxy-2-oxopentanoate  (cytosol)

9. 4-hydroxy-2-oxopentanoate aldolase (HOPNTAL), EC 4.1.2, 4.1.2.n4, 4.1.3.39
   4-Hydroxy-2-oxopentanoate => Pyruvate + Acetaldehyde  (cytosol)

10. Aldehyde dehydrogenase (acetaldehyde, NAD) (ALDD2x), EC 1.2.1.3, 1.2.1.5
   Acetaldehyde + H2O + NAD+ => Acetate + 2 H+ + NADH  (cytosol)

11. Aldehyde dehydrogenase (acetaldehyde, NADP) (ALDD2y), EC 1.2.1.-, 1.2.1.4, 1.2.1.5
   Acetaldehyde + H2O + NADP+ => Acetate + 2 H+ + NADPH  (cytosol)

12. 2-dehydro-3-deoxy-6-phosphogalactonate aldolase (DDPGALA), EC 4.1.2.21, 4.1.2.55
   2-Dehydro-3-deoxy-D-galactonate 6-phosphate <=> Pyruvate + Glyceraldehyde 3-phosphate  (cytosol)

13. Tagatose-bisphosphate aldolase (TGBPA), EC 4.1.2.40
   tagdp-D <=> Glyceraldehyde 3-phosphate + Dihydroxyacetone phosphate  (cytosol)

14. L-fuculose 1-phosphate aldolase (FCLPA), EC 4.1.2.17
   L-Fuculose 1-phosphate <=> lald-L + Dihydroxyacetone phosphate  (cytosol)

15. Glycerol-3-phosphate dehydrogenase (NADP) (G3PD2), EC 1.1.1.94
   Glycerol 3-phosphate + NADP+ <=> H+ + NADPH + Dihydroxyacetone phosphate  (cytosol)

16. Rhamnulose-1-phosphate aldolase (RMPA), EC 4.1.2.19
   L-Rhamnulose 1-phosphate <=> lald-L + Dihydroxyacetone phosphate  (cytosol)

17. Lactaldehyde dehydrogenase (LCADi), EC 1.2.1.22
   H2O + lald-L + NAD+ => 2 H+ + lac-L + NADH  (cytosol)

18. Lacaldehyde reductase (S-propane-1,2-diol forming) (LCARS), EC 1.1.1.77
   H+ + lald-L + NADH <=> (S)-Propane-1,2-diol + NAD+  (cytosol)

19. Methylisocitrate lyase (MCITL2), EC 4.1.3.30
   Methylisocitrate <=> Pyruvate + Succinate  (cytosol)

20. Propanoyl-CoA: succinate CoA-transferase (PPCSCT), EC 2.8.3.1
   Propanoyl-CoA + Succinate => Succinyl-CoA + Propionate (n-C3:0)  (cytosol)

21. Acetate-CoA ligase (ADP-forming) (ACCOAL), EC 6.2.1.13
   ATP C10H12N5O13P3 + CoA + Propionate (n-C3:0) => ADP C10H12N5O10P2 + Propanoyl-CoA + Phosphate  (cytosol)

22. 2-methylcitrate synthase (MCITS), EC 2.3.3.5
   H2O + Oxaloacetate + Propanoyl-CoA => H+ + 2-Methylcitrate + CoA  (cytosol)

23. 2-methylcitrate dehydratase (MCITD), EC 4.2.1.79
   2-Methylcitrate => H2O + Cis-2-Methylaconitate  (cytosol)

24. Phosphate acetyltransferase (PTA2), EC 2.3.1.222, 2.3.1.8
   Phosphate + Propanoyl-CoA => Propanoyl phosphate + CoA  (cytosol)

25. Propionate kinase (PPAKr), EC 2.7.2.15
   ADP C10H12N5O10P2 + Propanoyl phosphate <=> ATP C10H12N5O13P3 + Propionate (n-C3:0)  (cytosol)

26. Methylmalonyl-CoA mutase (MMM2), EC 5.4.99.2
   Succinyl-CoA => (R)-Methylmalonyl-CoA  (cytosol)

27. Methylmalonyl-CoA epimerase (MME), EC 5.1.99.1
   (R)-Methylmalonyl-CoA <=> (S)-Methylmalonyl-CoA  (cytosol)

28. Methylmalonyl-CoA decarboxylase (MMCD), EC 4.1.1.41, 4.1.1.9
   H+ + (S)-Methylmalonyl-CoA => CO2 + Propanoyl-CoA  (cytosol)

29. 3-(3-hydroxy-phenyl)propionate hydroxylase (3HPPPNH), EC 1.14.13.127
   3-(3-hydroxy-phenyl)propionate + H+ + NADH + O2 => H2O + NAD+ + 3-(2,3-Dihydroxyphenyl)propanoate  (cytosol)

30. 2,3-dihydroxypheylpropionate 1,2-dioxygenase (HPPPNDO), EC 1.13.11.16
   3-(2,3-Dihydroxyphenyl)propanoate + O2 => 2-Hydroxy-6-oxonona-2,4-diene-1,9-dioate + H+  (cytosol)

31. 2-hydroxy-6-ketonona-2,4-dienedioic acid hydrolase (HKNDDH), EC 3.7.1.14
   H2O + 2-Hydroxy-6-oxonona-2,4-diene-1,9-dioate => Succinate + H+ + 2-Oxopent-4-enoate  (cytosol)

32. Arabinose-5-phosphate isomerase (A5PISO), EC 5.3.1.13
   ru5p-D <=> D-Arabinose 5-phosphate  (cytosol)

33. Alpha-amylase (AAMYL)
   1,4-alpha-D-glucan => Maltohexaose  (cytosol)

34. Amylomaltase (maltohexaose) (AMALT4), EC 2.4.1.25
   Maltose C12H22O11 + Maltohexaose => glc-D + Maltoheptaose  (cytosol)

35. D-glucose O-acetyltransferase (GLCATr), EC 2.3.1.79
   Acetyl-CoA + glc-D <=> acglc-D + CoA  (cytosol)

36. Xylose isomerase (XYLI2), EC 5.3.1.5
   glc-D <=> D-Fructose  (cytosol)

37. Hexokinase (D-fructose:ATP) (HEX7), EC 2.7.1.1, 2.7.1.4
   ATP C10H12N5O13P3 + D-Fructose => ADP C10H12N5O10P2 + H+ + D-Fructose 6-phosphate  (cytosol)

38. Allulose 6-phosphate epimerase (ALLULPE), EC 5.1.3, 5.1.3.-
   Allulose 6-phosphate <=> D-Fructose 6-phosphate  (cytosol)

39. D-fructose 6-phosphate phosphatase (F6PP)
   D-Fructose 6-phosphate + H2O => Phosphate + D-Fructose  (cytosol)

40. Mannitol-1-phosphate 5-dehydrogenase (M1PD), EC 1.1.1.17
   D-Mannitol 1-phosphate + NAD+ <=> H+ + D-Fructose 6-phosphate + NADH  (cytosol)

41. Mannose-6-phosphate isomerase (MAN6PI), EC 5.3.1.8
   D-Mannose 6-phosphate <=> D-Fructose 6-phosphate  (cytosol)

42. Sorbitol-6-phosphate dehydrogenase (SBTPD), EC 1.1.1.140
   NAD+ + D-Sorbitol 6-phosphate <=> H+ + D-Fructose 6-phosphate + NADH  (cytosol)

43. Maltodextrin glucosidase (maltoheptaose) (MLTG5), EC 3.2.1.20
   H2O + Maltoheptaose => Maltohexaose + glc-D  (cytosol)

44. Maltodextrin glucosidase (maltohexaose) (MLTG4), EC 3.2.1.20
   H2O + Maltohexaose => glc-D + Maltopentaose  (cytosol)

45. Amylomaltase (maltopentaose) (AMALT3), EC 2.4.1.25
   Maltose C12H22O11 + Maltopentaose => Maltohexaose + glc-D  (cytosol)

46. Maltodextrin phosphorylase (maltohexaose) (MLTP2), EC 2.4.1.1
   Maltohexaose + Phosphate <=> D-Glucose 1-phosphate + Maltopentaose  (cytosol)

47. Maltodextrin phosphorylase (maltopentaose) (MLTP1), EC 2.4.1.1
   Maltopentaose + Phosphate <=> D-Glucose 1-phosphate + Maltotetraose  (cytosol)

48. Maltodextrin phosphorylase (maltoheptaose) (MLTP3), EC 2.4.1.1
   Maltoheptaose + Phosphate <=> Maltohexaose + D-Glucose 1-phosphate  (cytosol)

49. Phosphoglucomutase (PGMT), EC 5.4.2.2, 5.4.2.5, 5.4.2.8
   D-Glucose 1-phosphate <=> D-Glucose 6-phosphate  (cytosol)

50. Fructoselysine phosphate deglycase (FRULYSDG)
   Fructoselysine Phosphate + H2O <=> D-Glucose 6-phosphate + lys-L  (cytosol)

51. Alpha,alpha-trehalose-phosphate synthase (UDP-forming) (TRE6PS), EC 2.4.1.15
   D-Glucose 6-phosphate + UDPglucose => Alpha,alpha'-Trehalose 6-phosphate + H+ + UDP C9H11N2O12P2  (cytosol)

52. Trehalose-6-phosphate hydrolase (TRE6PH), EC 3.2.1.122, 3.2.1.93
   H2O + Alpha,alpha'-Trehalose 6-phosphate => D-Glucose 6-phosphate + glc-D  (cytosol)

53. Trehalose-phosphatase (TRE6PP), EC 3.1.3.12
   H2O + Alpha,alpha'-Trehalose 6-phosphate => Phosphate + Trehalose  (cytosol)

54. Alpha,alpha-trehalase (TREH), EC 3.2.1.28
   H2O + Trehalose => 2 glc-D  (cytosol)

55. UDPglucose--hexose-1-phosphate uridylyltransferase (UGLT), EC 2.7.7.12
   Alpha-D-Galactose 1-phosphate + UDPglucose <=> D-Glucose 1-phosphate + UDPgalactose  (cytosol)

56. UDPglucose 4-epimerase (UDPG4E), EC 5.1.3.2
   UDPglucose <=> UDPgalactose  (cytosol)

57. Amylomaltase (maltotetraose) (AMALT2), EC 2.4.1.25
   Maltose C12H22O11 + Maltotetraose => glc-D + Maltopentaose  (cytosol)

58. Maltodextrin glucosidase (maltopentaose) (MLTG3), EC 3.2.1.20, 3.2.1.74
   H2O + Maltopentaose => Maltotetraose + glc-D  (cytosol)

59. Maltodextrin glucosidase (maltotetraose) (MLTG2)
   H2O + Maltotetraose => Maltotriose C18H32O16 + glc-D  (cytosol)

60. Amylomaltase (maltotriose) (AMALT1), EC 2.4.1.25
   Maltose C12H22O11 + Maltotriose C18H32O16 => Maltotetraose + glc-D  (cytosol)

61. Maltodextrin glucosidase (maltotriose) (MLTG1), EC 3.2.1.20
   H2O + Maltotriose C18H32O16 => glc-D + Maltose C12H22O11  (cytosol)

62. Maltose O-acetyltransferase (MALTATr), EC 2.3.1.79
   Acetyl-CoA + Maltose C12H22O11 <=> Acetyl-maltose + CoA  (cytosol)

63. Alpha-amylase (periplasm) (AAMYLpp)
   1,4-alpha-D-glucan => Maltohexaose  (periplasm)

64. Arbutin 6-phosphate glucohydrolase (AB6PGH), EC 3.2.1.86
   Arbutin 6-phosphate + H2O => D-Glucose 6-phosphate + Hydroquinone  (cytosol)

65. Acetyl-CoA:acetoacetyl-CoA transferase (ACACCT), EC 2.8.3.8, 2.8.3.9
   Acetoacetate + Acetyl-CoA => Acetate + Acetoacetyl-CoA  (cytosol)

66. N-acetylmuramate 6-phosphate hydrolase (ACM6PH), EC 4.2.1.126
   N-acetylmuramate 6-phosphate + H2O => lac-D + N-Acetyl-D-glucosamine 6-phosphate  (cytosol)

67. N-acetylglucosamine-6-phosphate deacetylase (AGDC), EC 3.5.1.25
   N-Acetyl-D-glucosamine 6-phosphate + H2O => Acetate + D-Glucosamine 6-phosphate  (cytosol)

68. Glucosamine-6-phosphate deaminase (G6PDA), EC 3.5.99.6
   D-Glucosamine 6-phosphate + H2O => Ammonium + D-Fructose 6-phosphate  (cytosol)

69. N-acetylmannosamine 6-phosphate epimerase (AMANAPEr), EC 5.1.3.9
   N-Acetyl-D-mannosamine 6-phosphate <=> N-Acetyl-D-glucosamine 6-phosphate  (cytosol)

70. N-Acetylneuraminate lyase (ACNML), EC 4.1.3.3
   N-Acetylneuraminate => Pyruvate + N-Acetyl-D-mannosamine  (cytosol)

71. N-acetyl-D-mannosamine kinase (AMANK), EC 2.7.1.60
   N-Acetyl-D-mannosamine + ATP C10H12N5O13P3 => ADP C10H12N5O10P2 + H+ + N-Acetyl-D-mannosamine 6-phosphate  (cytosol)

72. Adenosine hydrolase (ADNUC), EC 3.2.2.1, 3.2.2.7, 3.2.2.8
   Adenosine + H2O => rib-D + Adenine  (cytosol)

73. Ribokinase (RBK), EC 2.7.1.15
   ATP C10H12N5O13P3 + rib-D => ADP C10H12N5O10P2 + H+ + Alpha-D-Ribose 5-phosphate  (cytosol)

74. Phosphopentomutase (PPM), EC 5.4.2, 5.4.2.2, 5.4.2.7
   Alpha-D-Ribose 1-phosphate <=> Alpha-D-Ribose 5-phosphate  (cytosol)

75. Ribose 5-phosphate phosphatase (R5PP)
   H2O + Alpha-D-Ribose 5-phosphate => rib-D + Phosphate  (cytosol)

76. Alcohol dehydrogenase (glycerol) (ALCD19), EC 1.1.1.21, 1.1.1.72
   D-Glyceraldehyde + H+ + NADH <=> NAD+ + Glycerol  (cytosol)

77. Glycerol dehydrogenase (GLYCDx), EC 1.1.1.6
   Glycerol + NAD+ => H+ + Dihydroxyacetone + NADH  (cytosol)

78. Dihydroxyacetone phosphotransferase (DHAPT), EC 2.7.1.121
   Dihydroxyacetone + Phosphoenolpyruvate => Pyruvate + Dihydroxyacetone phosphate  (cytosol)

79. Glycerol kinase (GLYK), EC 2.7.1.30
   ATP C10H12N5O13P3 + Glycerol => ADP C10H12N5O10P2 + H+ + Glycerol 3-phosphate  (cytosol)

80. Glycerol-3-phosphatase (G3PT), EC 3.1.3.2, 3.1.3.21
   Glycerol 3-phosphate + H2O => Phosphate + Glycerol  (cytosol)

81. Aldehyde dehydrogenase (propanal, NADP) (ALDD3y)
   H2O + NADP+ + Propanal => 2 H+ + NADPH + Propionate (n-C3:0)  (cytosol)

82. Aldehyde dehydrogenase (butanal, NAD) (ALDD4)
   Butanal C4H8O + H2O + NAD+ => Butyrate (n-C4:0) + 2 H+ + NADH  (cytosol)

83. Acetyl-CoA:butyrate-CoA transferase (BUTCT), EC 2.8.3.8
   Acetyl-CoA + Butyrate (n-C4:0) => Acetate + Butanoyl-CoA  (cytosol)

84. Allose kinase (ALLK), EC 2.7.1.55
   all-D + ATP C10H12N5O13P3 => ADP C10H12N5O10P2 + H+ + D-Allose 6-phosphate  (cytosol)

85. Allose 6-phosphate isomerase (ALLPI), EC 5.3.1.6
   D-Allose 6-phosphate <=> Allulose 6-phosphate  (cytosol)

86. Allantoate amidohydrolase (ALLTAMH), EC 3.5.3.9
   Allantoate + 2 H2O + 2 H+ => (-)-Ureidoglycolate + CO2 + 2 Ammonium  (cytosol)

87. Ureidoglycolate dehydrogenase (URDGLYCD), EC 1.1.1.154, 1.1.1.350
   NAD+ + (-)-Ureidoglycolate => H+ + Oxalureate + NADH  (cytosol)

88. Altronate hydrolase (ALTRH), EC 4.2.1.7
   D-Altronate => 2-Dehydro-3-deoxy-D-gluconate + H2O  (cytosol)

89. 2-dehydro-3-deoxygluconokinase (DDGLK), EC 2.7.1.178, 2.7.1.45
   2-Dehydro-3-deoxy-D-gluconate + ATP C10H12N5O13P3 => ADP C10H12N5O10P2 + 2-Dehydro-3-deoxy-D-gluconate 6-phosphate + H+  (cytosol)

90. L-arabinose isomerase (ARAI), EC 5.3.1.4, 5.3.1.5
   arab-L <=> rbl-L  (cytosol)

91. L-ribulokinase (L-ribulose) (RBK_L1), EC 2.7.1.16
   ATP C10H12N5O13P3 + rbl-L => ADP C10H12N5O10P2 + H+ + ru5p-L  (cytosol)

92. L-ribulose-phosphate 4-epimerase (RBP4E), EC 5.1.3.4
   ru5p-L <=> xu5p-D  (cytosol)

93. L-ascorbate 6-phosphate lactonase (ASCBPL), EC 3.1.1, 3.1.1.-
   L-ascorbate-6-phosphate + H2O => H+ + 3-keto-L-gulonate-6-phosphate  (cytosol)

94. 3-keto-L-gulonate 6-phosphate decarboxylase (KG6PDC), EC 4.1.1.85
   3-keto-L-gulonate-6-phosphate + H+ => CO2 + xu5p-L  (cytosol)

95. L-xylulose 5-phosphate 3-epimerase (X5PL3E), EC 5.-.-.-, 5.1.3.22
   xu5p-L => ru5p-L  (cytosol)

96. Cinnamate dioxygenase (CINNDO), EC 1.14.12.19
   Trans-Cinnamate + H+ + NADH + O2 => NAD+ + Cis-3-(3-carboxyethenyl)-3,5-cyclohexadiene-1,2-diol  (cytosol)

97. 2,3-dihydroxycinnamate dehydrogenase (DHCIND), EC 1.3.1.87
   Cis-3-(3-carboxyethenyl)-3,5-cyclohexadiene-1,2-diol + NAD+ => H+ + 2,3-dihydroxicinnamic acid + NADH  (cytosol)

98. Cytidine hydrolase (CYTDH), EC 3.2.2.3, 3.2.2.8
   Cytidine + H2O => Cytosine + rib-D  (cytosol)

99. 2,3-diaminopropionate amonnia lyase (DAPAL), EC 4.3.1.15
   2,3-diaminopropionate + H2O => Pyruvate + 2 Ammonium  (cytosol)

100. 2,5-diketo-D-gluconate reductase (DKGLCNR1)
   2,5-diketo-D-gluconate + H+ + NADPH => NADP+ + 2-Dehydro-L-gulonate  (cytosol)

101. 2-dehydro-L-gulonate reductase (NADH) (2DGULRx)
   2-Dehydro-L-gulonate + H+ + NADH => idon-L + NAD+  (cytosol)

102. L-idonate 5-dehydrogenase (IDOND), EC 1.1.1.264, 1.1.1.366
   5-Dehydro-D-gluconate + H+ + NADH <=> idon-L + NAD+  (cytosol)

103. 2-dehydro-L-gulonate reductase (NADPH) (2DGULRy)
   2-Dehydro-L-gulonate + H+ + NADPH => NADP+ + idon-L  (cytosol)

104. 2,5-diketo-D-gluconate reductase (NADH) (DKGLCNR2x)
   2,5-diketo-D-gluconate + H+ + NADH => 5-Dehydro-D-gluconate + NAD+  (cytosol)

105. L-indonate 5-dehydrogenase (NADP) (IDOND2), EC 1.1.1.264
   5-Dehydro-D-gluconate + H+ + NADPH => NADP+ + idon-L  (cytosol)

106. 2,5-diketo-D-gluconate reductase (NADPH) (DKGLCNR2y), EC 1.1.1, 1.1.1.215
   2,5-diketo-D-gluconate + H+ + NADPH => 5-Dehydro-D-gluconate + NADP+  (cytosol)

107. 2,3 dioxo-L-gulonate reductase (DOGULNR), EC 1.1.1.130
   2,3-Dioxo-L-gulonate + H+ + NADH => 3-Dehydro-L-gulonate + NAD+  (cytosol)

108. 3-keto-L-gulonate kinase (3KGK), EC 2.7.1.53
   3-Dehydro-L-gulonate + ATP C10H12N5O13P3 => ADP C10H12N5O10P2 + H+ + 3-keto-L-gulonate-6-phosphate  (cytosol)

109. L-fucose isomerase (FCI), EC 5.3.1.3
   fuc-L <=> fcl-L  (cytosol)

110. L-fuculokinase (FCLK), EC 2.7.1.51
   ATP C10H12N5O13P3 + fcl-L => ADP C10H12N5O10P2 + H+ + L-Fuculose 1-phosphate  (cytosol)

111. Beta-fructofuranosidase (FFSD), EC 3.2.1.26
   H2O + Sucrose 6-phosphate => D-Glucose 6-phosphate + D-Fructose  (cytosol)

112. Fructose-1-phosphate kinase (FRUK), EC 2.7.1.56
   ATP C10H12N5O13P3 + D-Fructose 1-phosphate => ADP C10H12N5O10P2 + H+ + D-Fructose 1,6-bisphosphate  (cytosol)

113. Fructoselysine 3-epimerase (FRULYSE)
   Psicoselysine <=> Fructoselysine  (cytosol)

114. Fructoselysine Kinase (FRULYSK)
   ATP C10H12N5O13P3 + Fructoselysine => ADP C10H12N5O10P2 + H+ + Fructoselysine Phosphate  (cytosol)

115. Glycerol 2-phosphate phosphatase (periplasmic) (G2PPpp), EC 3.1.3.19
   Glycerol 2-phosphate + H2O => Phosphate + Glycerol  (periplasm)

116. Galactarate dehydratase (GALCTD), EC 4.2.1.42
   galct-D => H2O + 5-Dehydro-4-deoxy-D-glucarate  (cytosol)

117. 5-dehydro-4-deoxyglucarate aldolase (GLCRAL), EC 4.1.2.20
   5-Dehydro-4-deoxy-D-glucarate => Pyruvate + 2-Hydroxy-3-oxopropanoate  (cytosol)

118. Hydroxypyruvate isomerase (HPYRI), EC 5.3.1.22
   Hydroxypyruvate <=> 2-Hydroxy-3-oxopropanoate  (cytosol)

119. Tartronate semialdehyde reductase (TRSARr), EC 1.1.1, 1.1.1.60
   2-Hydroxy-3-oxopropanoate + H+ + NADH <=> NAD+ + (R)-Glycerate  (cytosol)

120. L-galactonate oxidoreductase (GALCTLO), EC 1.1.1.
   galctn-L + NAD+ => H+ + D-Tagaturonate + NADH  (cytosol)

121. Glucuronate isomerase (D-galacturonate) (GUI2), EC 5.3.1.12
   D-Galacturonate <=> D-Tagaturonate  (cytosol)

122. Tagaturonate reductase (TAGURr), EC 1.1.1.58
   D-Altronate + NAD+ <=> H+ + D-Tagaturonate + NADH  (cytosol)

123. Galactonate dehydratase (GALCTND), EC 4.2.1.140, 4.2.1.6
   galctn-D => 2-Dehydro-3-deoxy-D-galactonate + H2O  (cytosol)

124. 2-dehydro-3-deoxygalactonokinase (DDGALK), EC 2.7.1.178, 2.7.1.58
   2-Dehydro-3-deoxy-D-galactonate + ATP C10H12N5O13P3 => ADP C10H12N5O10P2 + H+ + 2-Dehydro-3-deoxy-D-galactonate 6-phosphate  (cytosol)

125. Aldose-1-epimerase (GALM2pp), EC 5.1.3.3
   gal-bD => D-Galactose  (periplasm)

126. A-galactosidase (melibiose) (GALS3), EC 3.2.1.22
   H2O + Melibiose C12H22O11 => D-Galactose + glc-D  (cytosol)

127. Galactokinase (GALKr), EC 2.7.1.6
   ATP C10H12N5O13P3 + D-Galactose <=> ADP C10H12N5O10P2 + H+ + Alpha-D-Galactose 1-phosphate  (cytosol)

128. Glucarate dehydratase (GLCRD), EC 4.2.1.40
   D-Glucarate => H2O + 5-Dehydro-4-deoxy-D-glucarate  (cytosol)

129. Galactitol-1-phosphate dehydrogenase (GLTPD), EC 1.1.1.251, 1.1.1.
   Galactitol 1-phosphate + NAD+ <=> H+ + tag6p-D + NADH  (cytosol)

130. Phosphofructokinase (PFK_2), EC 2.7.1.11, 2.7.1.144, 2.7.1.56
   ATP C10H12N5O13P3 + tag6p-D => tagdp-D + ADP C10H12N5O10P2 + H+  (cytosol)

131. Glucuronate isomerase (D-glucuronate) (GUI1), EC 5.3.1.12
   D-Glucuronate <=> D-Fructuronate  (cytosol)

132. Mannonate oxidoreductase (MANAO), EC 1.1.1.57
   D-Mannonate + NAD+ <=> H+ + D-Fructuronate + NADH  (cytosol)

133. Hydroxypyruvate reductase (NADH) (HPYRRx), EC 1.1.1.26, 1.1.1.29, 1.1.1.81
   H+ + Hydroxypyruvate + NADH => NAD+ + (R)-Glycerate  (cytosol)

134. Hydroxypyruvate reductase (NADPH) (HPYRRy), EC 1.1.1, 1.1.1.79, 1.1.1.81
   H+ + Hydroxypyruvate + NADPH => NADP+ + (R)-Glycerate  (cytosol)

135. Acetyl-CoA:hexanoate-CoA transferase (HXCT), EC 2.8.3.8
   Acetyl-CoA + Hexanoate (n-C6:0) => Acetate + Hexanoyl-CoA (n-C6:0CoA)  (cytosol)

136. B-galactosidase (LACZ), EC 3.2.1.108, 3.2.1.23
   H2O + Lactose C12H22O11 => D-Galactose + glc-D  (cytosol)

137. B-galactosidase (LACZpp), EC 3.2.1.108, 3.2.1.23
   H2O + Lactose C12H22O11 => glc-D + D-Galactose  (periplasm)

138. Lyxose isomerase (LYXI), EC 5.3.1.-
   lyx-L => xylu-L  (cytosol)

139. L-xylulokinase (XYLK2), EC 2.7.1.53
   ATP C10H12N5O13P3 + xylu-L => ADP C10H12N5O10P2 + H+ + xu5p-L  (cytosol)

140. Malate decarboxylating oxidoreductase (decarboxylating) (MALDDH), EC 1.1.1.83
   mal-D + NAD+ => Pyruvate + CO2 + NADH  (cytosol)

141. 2-O-alpha-mannosyl-6-phosphate-D-glycerate hydrolase (MANPGH), EC 3.2.1.170
   H2O + 2(alpha-D-Mannosyl-6-phosphate)-D-glycerate => D-Mannose 6-phosphate + (R)-Glycerate  (cytosol)

142. Mannose 6-phosphate phosphatase (MN6PP)
   H2O + D-Mannose 6-phosphate => Phosphate + D-Mannose  (cytosol)

143. Hexokinase (D-mannose:ATP) (HEX4), EC 2.7.1.1, 2.7.1.7
   ATP C10H12N5O13P3 + D-Mannose => ADP C10H12N5O10P2 + H+ + D-Mannose 6-phosphate  (cytosol)

144. Phosphomannomutase (PMANM), EC 5.4.2.8
   D-Mannose 1-phosphate <=> D-Mannose 6-phosphate  (cytosol)

145. D-mannonate hydrolyase (MNNH), EC 4.2.1.8
   D-Mannonate => 2-Dehydro-3-deoxy-D-gluconate + H2O  (cytosol)

146. 2-Oxobutanoate formate lyase (OBTFL), EC 2.3.1, 2.3.1.54
   2-Oxobutanoate + CoA => Propanoyl-CoA + Formate  (cytosol)

147. Phenylacetate-CoA ligase (PACCOAL), EC 6.2.1.30
   ATP C10H12N5O13P3 + CoA + Phenylacetic acid => Diphosphate + AMP C10H12N5O7P + Phenylacetyl-CoA  (cytosol)

148. Phosphoglycolate phosphatase (PGLYCP), EC 3.1.3.18
   2-Phosphoglycolate + H2O => Phosphate + Glycolate C2H3O3  (cytosol)

149. Glycolate oxidase (GLYCTO2)
   Glycolate C2H3O3 + Ubiquinone-8 => Glyoxylate + Ubiquinol-8  (cytosol)

150. Glycolate oxidase (GLYCTO3)
   Glycolate C2H3O3 + Menaquinone 8 => Menaquinol 8 + Glyoxylate  (cytosol)

151. Glycolate oxidase (GLYCTO4)
   2-Demethylmenaquinone 8 + Glycolate C2H3O3 => 2-Demethylmenaquinol 8 + Glyoxylate  (cytosol)

152. Phytase (periplasm) (PHYTSpp)
   6 H2O + Myo-Inositol hexakisphosphate => 6 Phosphate + Myo-Inositol  (periplasm)

153. Phosphopentomutase 2 (deoxyribose) (PPM2), EC 5.4.2.7
   2-Deoxy-D-ribose 1-phosphate <=> 2-Deoxy-D-ribose 5-phosphate  (cytosol)

154. Deoxyribose-phosphate aldolase (DRPA), EC 4.1.2.4
   2-Deoxy-D-ribose 5-phosphate => Acetaldehyde + Glyceraldehyde 3-phosphate  (cytosol)

155. Phenylpropanoate Dioxygenase (PPPNDO), EC 1.14.12.19
   H+ + NADH + O2 + Phenylpropanoate => Cis-3-(3-carboxyethyl)-3,5-cyclohexadiene-1,2-diol + NAD+  (cytosol)

156. 2,3-dihydroxyphenylpropionate dehydrogenase (DHPPD), EC 1.3.1.87
   Cis-3-(3-carboxyethyl)-3,5-cyclohexadiene-1,2-diol + NAD+ => H+ + 3-(2,3-Dihydroxyphenyl)propanoate + NADH  (cytosol)

157. Ribose 1-phosphokinase (R1PK)
   ATP C10H12N5O13P3 + Alpha-D-Ribose 1-phosphate => ADP C10H12N5O10P2 + H+ + D-Ribose 1,5-bisphosphate  (cytosol)

158. Ribose-1,5-bisphosphokinase (R15BPK), EC 2.7.4.23
   ATP C10H12N5O13P3 + D-Ribose 1,5-bisphosphate => ADP C10H12N5O10P2 + 5-Phospho-alpha-D-ribose 1-diphosphate  (cytosol)

159. Ribose 5-phosphate phosphatase (R5PPpp)
   H2O + Alpha-D-Ribose 5-phosphate => Phosphate + rib-D  (periplasm)

160. L-rhamnose isomerase (RMI), EC 5.3.1.14
   L-Rhamnose <=> L-Rhamnulose  (cytosol)

161. Rhamnulokinase (RMK), EC 2.7.1.5
   ATP C10H12N5O13P3 + L-Rhamnulose => ADP C10H12N5O10P2 + H+ + L-Rhamnulose 1-phosphate  (cytosol)

162. L(+)-tartrate dehydratase (TARTD), EC 4.2.1.32
   tartr-L => H2O + Oxaloacetate  (cytosol)

163. Taurine dioxygenase (TAUDO), EC 1.14.11.17
   2-Oxoglutarate + O2 + Taurine C2H7NO3S => Sulfite + CO2 + Succinate + H+ + Aminoacetaldehyde  (cytosol)

164. Alpha,alpha-trehalase (periplasm) (TREHpp), EC 3.2.1.28
   H2O + Trehalose => 2 glc-D  (periplasm)

165. UDP-N-acetyl-D-galactosamine pyrophosphohydrolase (periplasm) (UACGALPpp), EC 3.6.1.45
   H2O + UDP-N-acetyl-D-galactosamine => UMP C9H11N2O9P + N-Acetyl-D-galactosamine 1-phosphate + 2 H+  (periplasm)

166. N-acetyl-D-galactosamine 1-phosphatase (periplasm) (ACGAL1PPpp), EC 3.1.3.10
   N-Acetyl-D-galactosamine 1-phosphate + H2O => N-Acetyl-D-galactosamine + Phosphate  (periplasm)

167. UDP-N-acetyl-D-glucosamine pyrophosphohydrolase (periplasm) (UACGAMPpp), EC 3.6.1.45
   H2O + UDP-N-acetyl-D-glucosamine => UMP C9H11N2O9P + N-Acetyl-D-glucosamine 1-phosphate + 2 H+  (periplasm)

168. N-acetyl-D-glucosamine 1-phosphatase (periplasm) (ACGAM1PPpp), EC 3.1.3.10
   N-Acetyl-D-glucosamine 1-phosphate + H2O => Phosphate + N-Acetyl-D-glucosamine  (periplasm)

169. UDPgalactose pyrophosphohydrolase (UDPGALPpp), EC 3.6.1.45
   H2O + UDPgalactose => UMP C9H11N2O9P + Alpha-D-Galactose 1-phosphate + 2 H+  (periplasm)

170. D-galactose 1-phosphatase (GAL1PPpp), EC 3.1.3.94
   Alpha-D-Galactose 1-phosphate + H2O => Phosphate + D-Galactose  (periplasm)

171. UDPglucose pyrophosphohydrolase (UDPGPpp), EC 3.6.1.45, 3.6.1.8, 3.6.1.9
   H2O + UDPglucose => UMP C9H11N2O9P + D-Glucose 1-phosphate + 2 H+  (periplasm)

172. UDP-D-glucuronate pyrophosphohydrolase (periplasm) (UGLCURPpp)
   H2O + UDP-D-glucuronate => UMP C9H11N2O9P + D-Glucuronate 1-phosphate + 2 H+  (periplasm)

173. Glucuronate 1-phosphate phosphatase (periplasm) (GUR1PPpp)
   D-Glucuronate 1-phosphate + H2O => D-Glucuronate + Phosphate  (periplasm)

174. Uridine hydrolase (URIH), EC 3.2.2.3
   H2O + Uridine => rib-D + Uracil  (cytosol)

175. Xylose isomerase (XYLI1), EC 5.3.1.5
   xyl-D <=> xylu-D  (cytosol)

176. Xylulokinase (XYLK), EC 2.7.1.17
   ATP C10H12N5O13P3 + xylu-D => ADP C10H12N5O10P2 + H+ + xu5p-D  (cytosol)

177. Gamma-glutamyl-gamma aminobutyric acid dehydrogenase (GGGABADr), EC 1.2.1.-
   Gamma-glutamyl-gamma-butyraldehyde + H2O + NADP+ <=> 2 H+ + NADPH + Gamma-glutamyl-gamma aminobutyric acid  (cytosol)

178. Gamma-glutamyl-gamma-aminobutyric acid hydrolase (GGGABAH), EC 3.5.1.94
   Gamma-glutamyl-gamma aminobutyric acid + H2O => glu-L + 4-Aminobutanoate  (cytosol)

179. Gamma glutamyl putrescine synthase (GGPTRCS), EC 6.3.1.11
   ATP C10H12N5O13P3 + glu-L + Putrescine => ADP C10H12N5O10P2 + H+ + Gamma-glutamyl-putrescine + Phosphate  (cytosol)

180. Gamma glutamyl putrescine oxidase (GGPTRCO)
   Gamma-glutamyl-putrescine + H2O + O2 => Hydrogen peroxide + Ammonium + Gamma-glutamyl-gamma-butyraldehyde  (cytosol)